AGORA2 Lysinibacillus sphaericus C3 41: Pyrimidine catabolism
Organism: Lysinibacillus sphaericus C3 41
21 reactions and 19 genes.
Reactions are grouped by the subsystem they have in other AGORA2 strains.

reaction | equation | compartment | EC | gene rule | PMID
CSND: Cytosine Deaminase | cytosine + H2O + H+ → Ammonium + uracil | cytoplasm | 3.5.4.1 | g.1506.peg.3545 or g.1506.peg.3026 | -
PYNP2r: Pyrimidine-Nucleoside Phosphorylase (Uracil) | phosphate + Uridine ⇌ alpha-D-Ribose 1-phosphate + uracil | cytoplasm | 2.4.2.2, 2.4.2.3 | g.1506.peg.592 | -
PYNP1r: pyrimidine nucleoside phosphorylase cytosine | cytosine + alpha-D-Ribose 1-phosphate ⇌ Cytidine + phosphate | cytoplasm | 2.4.2.2 | g.1506.peg.592 | -
CYTD: Cytidine Deaminase | Cytidine + H2O + H+ → Ammonium + Uridine | cytoplasm | 3.5.4.5 | g.1506.peg.3938 or g.1506.peg.3811 or g.1506.peg.2420 | -
DCTPAH: dCTP aminohydrolase (dUMP-forming) | dCTP + 2 H2O → dUMP + Ammonium + Diphosphate | cytoplasm | - | g.1506.peg.3938 or g.1506.peg.3811 | -
NTD1: 5-Nucleotidase (dUMP) | dUMP + H2O → Deoxyuridine + phosphate | cytoplasm | 3.1.3.5, 3.1.3.89 | g.1506.peg.1945 | -
DHPM1: Dihydropyrimidinase (5, 6-Dihydrouracil) | 5,6-dihydrouracil + H2O → N-carbamoyl-beta-alaninate + H+ | cytoplasm | 3.5.2.2 | g.1506.peg.1591 or g.1506.peg.3453 or g.1506.peg.1018 or g.1506.peg.1570 or g.1506.peg.1357 | -
UPPN: B-Ureidopropionase | N-carbamoyl-beta-alaninate + H2O + 2 H+ → beta-alanine + CO2 + Ammonium | cytoplasm | 3.5.1.6 | g.1506.peg.1831 | -
DUTPDP: DUTP Diphosphatase | dUTP + H2O → dUMP + H+ + Diphosphate | cytoplasm | 3.6.1.-, 3.6.1.23, 3.6.1.9 | g.1506.peg.1464 or g.1506.peg.2079 or g.1506.peg.4455 | -
MCSNAH1r: 5-Methylcytosine aminohydrolase | 5-Methylcytosine + H2O + H+ → Ammonium + Thymine | cytoplasm | 3.5.4.1 | g.1506.peg.3026 or g.1506.peg.3545 | -
r0330: 5, 6-Dihydrothymine:NAD+ Oxidoreductase | H+ + NADH + Thymine → 5,6-dihydrothymine + NAD+ | cytoplasm | 1.3.1.1 | g.1506.peg.1347 | -
DHPM2: Dihydropyrimidinase (Dihydrothymine) | 5,6-dihydrothymine + H2O → 3-Ureidoisobutyrate + H+ | cytoplasm | 3.5.2.2 | g.1506.peg.1591 or g.1506.peg.1018 or g.1506.peg.3453 or g.1506.peg.1357 or g.1506.peg.1570 | -
BUP2: Beta-Ureidopropionase (D-3-Amino-Isobutanoate Forming) | 3-Ureidoisobutyrate + H2O + 2 H+ → D-3-Amino-isobutanoate + CO2 + Ammonium | cytoplasm | - | g.1506.peg.1831 | -
NTD2: 5-Nucleotidase (UMP) | H2O + UMP → phosphate + Uridine | cytoplasm | 3.1.3.5 | g.1506.peg.1945 | -
NTD4: 5-Nucleotidase (CMP) | CMP + H2O → Cytidine + phosphate | cytoplasm | 3.1.3.5, 3.1.3.91 | g.1506.peg.1945 | -
NTD5: 5-Nucleotidase (dTMP) | dTMP + H2O → phosphate + Thymidine | cytoplasm | 3.1.3.35, 3.1.3.5, 3.1.3.89 | g.1506.peg.1945 | -
r0236: 5, 6-Dihydrouracil:NAD+ Oxidoreductase | 5,6-dihydrouracil + NAD+ → H+ + NADH + uracil | cytoplasm | 1.3.1.1 | g.1506.peg.1347 | -
DCMPDAi: dCMP deaminase irreversible | dCMP + H2O + H+ → dUMP + Ammonium | cytoplasm | - | g.1506.peg.3550 | -
DCYTD: Deoxycytidine Deaminase | Deoxycytidine + H2O + H+ → Deoxyuridine + Ammonium | cytoplasm | 3.5.4.5 | g.1506.peg.3811 or g.1506.peg.3938 or g.1506.peg.2420 | -
NTD3: 5-Nucleotidase (dCMP) | dCMP + H2O → Deoxycytidine + phosphate | cytoplasm | 3.1.3.5, 3.1.3.89 | g.1506.peg.1945 | -
r0377: ATP:Deoxycitidine 5-Phosphotransferase | ATP + Deoxycytidine → ADP + dCMP + H+ | cytoplasm | 2.7.1.74 | g.1506.peg.1171 | -

Genes: g.1506.peg.1831, g.1506.peg.3545, g.1506.peg.3026, g.1506.peg.3938, g.1506.peg.3811, g.1506.peg.2420, g.1506.peg.3550, g.1506.peg.1591, g.1506.peg.3453, g.1506.peg.1018, g.1506.peg.1570, g.1506.peg.1357, g.1506.peg.1464, g.1506.peg.2079, g.1506.peg.4455, g.1506.peg.1945, g.1506.peg.592, g.1506.peg.1347, g.1506.peg.1171